A KEGG organism pathway
Organism: Candidatus Bathyarchaeota archaeon BA1 (Prokaryotes > Archaea > Bathyarchaeota > unclassified Bathyarchaeota)
The steps and any description are KEGG's general ones. This genome's genes are matched to them by orthology.
Only part of this genome's gene assignments is listed here.

## Reactions
  Xylitol <=> D-Xylulose. Xylitol + NAD+ <=> D-Xylulose + NADH + H+ (R01896, EC 1.1.1.14). Catalysed by L-iditol 2-dehydrogenase: tdh_2 (AOA65_0802), tdh_3 (AOA65_0803), tdh_5 (AOA65_1840), tdh_6 (AOA65_1855).
  D-Tagaturonate <=> D-Fructuronate (R11624, EC 5.1.2.7). Catalysed by tagaturonate epimerase: AOA65_1243.

This pathway is Pentose and glucuronate interconversions - Candidatus Bathyarchaeota archaeon BA1.
KEGG pathway barc00040
Class: Metabolism > Carbohydrate metabolism
